Alternate Carbon Metabolism in Rubrobacter radiotolerans RSPS 4
Subsystem of EMBL GEMs Rubrobacter radiotolerans RSPS 4, a genome-scale metabolic model of Rubrobacter radiotolerans RSPS 4. It holds 88 reactions and 92 genes.
The model file names no subsystems; reactions are grouped by the subsystem or pathway that their identifiers have in BiGG, VMH, KEGG or MetaCyc, so a group may be only a fragment of its pathway.

1. S-Propane-1,2-diol facilitated transport
   (S)-Propane-1,2-diol [extracellular space] <-> (S)-Propane-1,2-diol [cytosol]
   Genes: WP_051589796.1

2. 2hh24dd hydratase
   H2O + 2-Hydroxyhepta-2-4-dienedioate -> 2,4-Dihydroxyhept-2-enedioate  (cytosol)
   Genes: WP_084263974.1

3. 2,4-dihydroxyhept-2-ene-1,7-dioic acid aldolase, EC 4.1.2.52
   2,4-Dihydroxyhept-2-enedioate -> Pyruvate + Succinic semialdehyde  (cytosol)

4. Acetyl-CoA:acetoacetyl-CoA transferase, EC 2.8.3.8
   Acetoacetate + Acetyl-CoA -> Acetoacetyl-CoA + Acetate  (cytosol)
   Genes: WP_038681998.1 and WP_038682000.1

5. Acetate-CoA ligase (ADP-forming), EC 6.2.1.13
   ATP + Coenzyme A + Propionate (n-C3:0) -> ADP + Phosphate + Propanoyl-CoA  (cytosol)
   Genes: WP_038680640.1 or WP_038684555.1

6. Pyruvate synthase
   2-Oxobutanoate + Coenzyme A + Ferredoxin (oxidized form 4:2) <-> CO2 + H+ + Propanoyl-CoA + Ferredoxin (reduced form 4:2)  (cytosol)

7. 4-methyl-2-oxopentaoate dehydrogenase (ferredoxin)
   4-Methyl-2-oxopentanoate + Coenzyme A + Ferredoxin (oxidized form 4:2) <-> CO2 + H+ + Isovaleryl-CoA + Ferredoxin (reduced form 4:2)  (cytosol)

8. 3-methyl-2-oxobutanoate dehydrogenase (ferredoxin)
   3-Methyl-2-oxobutanoate + Coenzyme A + Ferredoxin (oxidized form 4:2) <-> CO2 + H+ + Isobutyryl-CoA + Ferredoxin (reduced form 4:2)  (cytosol)

9. 3-methyl-2-oxopentanoate dehydrogenase (ferredoxin)
   (S)-3-Methyl-2-oxopentanoate + Coenzyme A + Ferredoxin (oxidized form 4:2) <-> CO2 + H+ + 2-Methylbutanoyl-CoA + Ferredoxin (reduced form 4:2)  (cytosol)

10. N-acetylglucosamine-6-phosphate deacetylase, EC 3.5.1.25
   N-Acetyl-D-glucosamine 6-phosphate + H2O -> Acetate + D-Glucosamine 6-phosphate  (cytosol)
   Genes: WP_051589727.1

11. Alcohol dehydrogenase (methanol), EC 1.1.1.244
   Methanol + Nicotinamide adenine dinucleotide <-> Formaldehyde + H+ + Nicotinamide adenine dinucleotide - reduced  (cytosol)
   Genes: WP_084263906.1

12. Alcohol dehydrogenase (glycerol), EC 1.1.1.72
   D-Glyceraldehyde + H+ + Nicotinamide adenine dinucleotide - reduced <-> Glycerol + Nicotinamide adenine dinucleotide  (cytosol)
   Genes: WP_038682399.1 or WP_038683228.1

13. Glycerol dehydrogenase, EC 1.1.1.6
   Glycerol + Nicotinamide adenine dinucleotide -> Dihydroxyacetone + H+ + Nicotinamide adenine dinucleotide - reduced  (cytosol)
   Genes: WP_051589952.1

14. Dihydroxyacetone phosphotransferase, EC 2.7.1.121
   Dihydroxyacetone + Phosphoenolpyruvate -> Dihydroxyacetone phosphate + Pyruvate  (cytosol)
   Genes: WP_038681134.1 and WP_038681139.1 and WP_038681901.1 and WP_038681903.1 and WP_051589397.1

15. Glycerol-3-phosphate dehydrogenase (NADP), EC 1.1.1.94
   Glycerol 3-phosphate + Nicotinamide adenine dinucleotide phosphate <-> Dihydroxyacetone phosphate + H+ + Nicotinamide adenine dinucleotide phosphate - reduced  (cytosol)
   Genes: WP_084264173.1

16. Tagatose-bisphosphate aldolase, EC 4.1.2.40
   D-Tagatose 1,6-biphosphate <-> Dihydroxyacetone phosphate + Glyceraldehyde 3-phosphate  (cytosol)

17. Glycerol kinase, EC 2.7.1.30
   ATP + Glycerol -> ADP + Glycerol 3-phosphate + H+  (cytosol)
   Genes: WP_038681131.1 or WP_038683021.1

18. Alcohol dehydrogenase (butanol), EC 1.1.1, 1.1.1.-
   Nicotinamide adenine dinucleotide + Butanol <-> Butanal + H+ + Nicotinamide adenine dinucleotide - reduced  (cytosol)
   Genes: WP_038683228.1 or WP_084263906.1

19. Aldehyde dehydrogenase (butanal, NAD)
   Butanal + H2O + Nicotinamide adenine dinucleotide -> Butyrate (n-C4:0) + 2 H+ + Nicotinamide adenine dinucleotide - reduced  (cytosol)
   Genes: WP_038683196.1

20. Acetyl-CoA:butyrate-CoA transferase, EC 2.8.3.8
   Acetyl-CoA + Butyrate (n-C4:0) -> Acetate + Butanoyl-CoA  (cytosol)
   Genes: WP_038681998.1 and WP_038682000.1

21. Aldehyde dehydrogenase (phenylacetaldehyde, NAD), EC 1.2.1.5
   H2O + Nicotinamide adenine dinucleotide + Phenylacetaldehyde <-> 2 H+ + Nicotinamide adenine dinucleotide - reduced + Phenylacetic acid  (cytosol)
   Genes: WP_038683380.1

22. Allantoate amidohydrolase, EC 3.5.3.9
   Allantoate + 2 H+ + 2 H2O -> CO2 + 2 Ammonium + (-)-Ureidoglycolate  (cytosol)
   Genes: WP_051589935.1

23. L-fucose isomerase, EC 5.3.1.3
   D Arabinose <-> D-Ribulose  (cytosol)
   Genes: WP_051589164.1

24. L-arabinose isomerase, EC 5.3.1.4
   L-Arabinose <-> L-Ribulose  (cytosol)

25. L-ribulokinase (L-ribulose), EC 2.7.1.16
   ATP + L-Ribulose -> ADP + H+ + L-Ribulose 5-phosphate  (cytosol)
   Genes: WP_041339065.1

26. L-ribulose-phosphate 4-epimerase, EC 5.1.3.4
   L-Ribulose 5-phosphate <-> D-Xylulose 5-phosphate  (cytosol)

27. 3,5-cyclic-nucleotide phosphodiesterase
   H2O + Cyclic diguanosine monophosphate -> H+ + 5-Phosphoguanylyl(3->5)guanosine  (cytosol)
   Genes: WP_038681365.1 or WP_038683311.1 or WP_038683385.1 or WP_051589321.1 or WP_051589382.1 or WP_084263623.1 or WP_084263720.1 or WP_084263724.1 or WP_084263866.1 or WP_084263991.1

28. Beta-fructofuranosidase, EC 3.2.1.26
   H2O + Sucrose 6-phosphate -> D-Fructose + D-Glucose 6-phosphate  (cytosol)
   Genes: WP_038680906.1

29. Hexokinase (D-fructose:ATP), EC 2.7.1.4
   ATP + D-Fructose -> ADP + D-Fructose 6-phosphate + H+  (cytosol)
   Genes: WP_051589269.1

30. Mannitol-1-phosphate 5-dehydrogenase, EC 1.1.1.17
   D-Mannitol 1-phosphate + Nicotinamide adenine dinucleotide <-> D-Fructose 6-phosphate + H+ + Nicotinamide adenine dinucleotide - reduced  (cytosol)
   Genes: WP_038680286.1

31. Mannose-6-phosphate isomerase, EC 5.3.1.8
   D-Mannose 6-phosphate <-> D-Fructose 6-phosphate  (cytosol)
   Genes: WP_038681013.1 or WP_051589514.1 or WP_051589861.1

32. Phosphoglucomutase, EC 5.4.2.5
   D-Glucose 1-phosphate <-> D-Glucose 6-phosphate  (cytosol)
   Genes: WP_038680717.1 or WP_038681275.1 or WP_051589653.1 or WP_051589657.1

33. Alpha,alpha-trehalose-phosphate synthase (UDP-forming), EC 2.4.1.15
   D-Glucose 6-phosphate + UDPglucose -> H+ + Alpha,alpha'-Trehalose 6-phosphate + UDP  (cytosol)
   Genes: WP_038680158.1

34. Trehalose-6-phosphate hydrolase, EC 3.2.1.93
   H2O + Alpha,alpha'-Trehalose 6-phosphate -> D-Glucose 6-phosphate + D-Glucose  (cytosol)
   Genes: WP_038680079.1 or WP_038684702.1

35. Trehalose-phosphatase, EC 3.1.3.12
   H2O + Alpha,alpha'-Trehalose 6-phosphate -> Phosphate + Trehalose  (cytosol)
   Genes: WP_038680158.1 or WP_041339098.1 or (WP_041339098.1 and WP_084264175.1)

36. Maltose trehalose isomerase, EC 5.4.99.16
   Trehalose <-> Maltose  (cytosol)
   Genes: WP_038683548.1 or WP_051589411.1

37. Amylomaltase (maltotriose), EC 2.4.1.25
   Maltose + Maltotriose -> D-Glucose + Maltotetraose  (cytosol)
   Genes: WP_038679942.1

38. Amylomaltase (maltotetraose), EC 2.4.1.25
   Maltose + Maltotetraose -> D-Glucose + Maltopentaose  (cytosol)
   Genes: WP_038679942.1

39. Amylomaltase (maltopentaose), EC 2.4.1.25
   Maltose + Maltopentaose -> D-Glucose + Maltohexaose  (cytosol)
   Genes: WP_038679942.1

40. Amylomaltase (maltohexaose), EC 2.4.1.25
   Maltose + Maltohexaose -> D-Glucose + Maltoheptaose  (cytosol)
   Genes: WP_038679942.1

41. Maltodextrin glucosidase (maltoheptaose), EC 3.2.1.20
   H2O + Maltoheptaose -> D-Glucose + Maltohexaose  (cytosol)
   Genes: WP_038680079.1

42. Maltodextrin glucosidase (maltohexaose), EC 3.2.1.20
   H2O + Maltohexaose -> D-Glucose + Maltopentaose  (cytosol)
   Genes: WP_038680079.1

43. Maltodextrin glucosidase (maltopentaose), EC 3.2.1.74
   H2O + Maltopentaose -> D-Glucose + Maltotetraose  (cytosol)
   Genes: WP_038680079.1

44. Maltodextrin glucosidase (maltotetraose)
   H2O + Maltotetraose -> D-Glucose + Maltotriose  (cytosol)
   Genes: WP_038680079.1

45. Maltodextrin glucosidase (maltotriose), EC 3.2.1.20
   H2O + Maltotriose -> D-Glucose + Maltose  (cytosol)
   Genes: WP_038680079.1

46. Maltodextrin phosphorylase (maltopentaose), EC 2.4.1.1
   Maltopentaose + Phosphate <-> D-Glucose 1-phosphate + Maltotetraose  (cytosol)

47. Maltooligosyltrehalose synthase (maltotetraose)
   Maltotetraose -> Maltosyltrehalose  (cytosol)
   Genes: WP_038680075.1

48. Maltooligosyltrehalose trehalohydrolase (maltosyltrehalose)
   H2O + Maltosyltrehalose -> Maltose + Trehalose  (cytosol)
   Genes: WP_038680074.1

49. Alpha,alpha-trehalase, EC 3.2.1.28
   H2O + Trehalose -> 2 D-Glucose  (cytosol)
   Genes: WP_041338668.1

50. Maltooligosyltrehalose synthase (maltopentaose)
   Maltopentaose -> Maltotriosyltrehalose  (cytosol)
   Genes: WP_038680075.1

51. Maltooligosyltrehalose trehalohydrolase (maltotriosyltrehalose)
   H2O + Maltotriosyltrehalose -> Maltotriose + Trehalose  (cytosol)
   Genes: WP_038680074.1

52. Maltooligosyltrehalose synthase (maltohexaose)
   Maltohexaose -> Maltotetraosyltrehalose  (cytosol)
   Genes: WP_038680075.1

53. Maltooligosyltrehalose trehalohydrolase (maltotetraosyltrehalose)
   H2O + Maltotetraosyltrehalose -> Maltotetraose + Trehalose  (cytosol)
   Genes: WP_038680074.1

54. Maltooligosyltrehalose synthase (maltoheptaose)
   Maltoheptaose -> Maltopentaosyltrehalose  (cytosol)
   Genes: WP_038680075.1

55. Maltooligosyltrehalose trehalohydrolase (maltopentaosyltrehalose)
   H2O + Maltopentaosyltrehalose -> Maltopentaose + Trehalose  (cytosol)
   Genes: WP_038680074.1

56. Fructose-1-phosphate kinase, EC 2.7.1.56
   ATP + D-Fructose 1-phosphate -> ADP + D-Fructose 1,6-bisphosphate + H+  (cytosol)
   Genes: WP_038681908.1 or WP_051589267.1

57. A-galactosidase (melibiose), EC 3.2.1.22
   H2O + Melibiose -> D-Galactose + D-Glucose  (cytosol)
   Genes: WP_038684696.1

58. Galactokinase, EC 2.7.1.6
   ATP + D-Galactose <-> ADP + Alpha-D-Galactose 1-phosphate + H+  (cytosol)
   Genes: WP_084264091.1

59. Galactitol-1-phosphate dehydrogenase, EC 1.1.1.251, 1.1.1.
   Galactitol 1-phosphate + Nicotinamide adenine dinucleotide <-> H+ + Nicotinamide adenine dinucleotide - reduced + D-Tagatose 6-phosphate  (cytosol)
   Genes: WP_041339078.1

60. Phosphofructokinase, EC 2.7.1.56
   ATP + D-Tagatose 6-phosphate -> ADP + H+ + D-Tagatose 1,6-biphosphate  (cytosol)
   Genes: WP_038681908.1 or WP_051589267.1 or WP_084263836.1

61. Gluconokinase, EC 2.7.1.12
   ATP + D-Gluconate -> 6-Phospho-D-gluconate + ADP + H+  (cytosol)
   Genes: WP_051589584.1

62. Hydroxypyruvate isomerase, EC 5.3.1.22
   Hydroxypyruvate <-> 2-Hydroxy-3-oxopropanoate  (cytosol)
   Genes: WP_038681523.1

63. Tartronate semialdehyde reductase, EC 1.1.1.60
   2-Hydroxy-3-oxopropanoate + H+ + Nicotinamide adenine dinucleotide - reduced <-> (R)-Glycerate + Nicotinamide adenine dinucleotide  (cytosol)
   Genes: WP_038681525.1

64. Hydroxypyruvate reductase (NADH), EC 1.1.1.81
   H+ + Hydroxypyruvate + Nicotinamide adenine dinucleotide - reduced -> (R)-Glycerate + Nicotinamide adenine dinucleotide  (cytosol)
   Genes: WP_038682729.1 or WP_051589803.1 or WP_084263677.1

65. Hydroxypyruvate reductase (NADPH), EC 1.1.1.81
   H+ + Hydroxypyruvate + Nicotinamide adenine dinucleotide phosphate - reduced -> (R)-Glycerate + Nicotinamide adenine dinucleotide phosphate  (cytosol)
   Genes: WP_038682729.1

66. Acetyl-CoA:hexanoate-CoA transferase, EC 2.8.3.8
   Acetyl-CoA + Hexanoate (n-C6:0) -> Acetate + Hexanoyl-CoA (n-C6:0CoA)  (cytosol)
   Genes: WP_038681998.1 and WP_038682000.1

67. Lactaldehyde dehydrogenase, EC 1.2.1.22
   H2O + L-Lactaldehyde + Nicotinamide adenine dinucleotide -> 2 H+ + L-Lactate + Nicotinamide adenine dinucleotide - reduced  (cytosol)
   Genes: WP_038682399.1 or WP_038683196.1

68. 2-methylcitrate dehydratase, EC 4.2.1.79
   2-Methylcitrate -> Cis-2-Methylaconitate + H2O  (cytosol)

69. 2-methylisocitrate dehydratase, EC 4.2.1.99
   Cis-2-Methylaconitate + H2O <-> Methylisocitrate  (cytosol)
   Genes: WP_038682731.1

70. Methylmalonyl-CoA mutase, EC 5.4.99.2
   Succinyl-CoA -> (R)-Methylmalonyl-CoA  (cytosol)
   Genes: WP_038682511.1 and WP_051589458.1

71. Methylmalonyl-CoA epimerase, EC 5.1.99.1
   (R)-Methylmalonyl-CoA <-> (S)-Methylmalonyl-CoA  (cytosol)
   Genes: WP_038681444.1 or WP_038682576.1

72. Phosphoglycolate phosphatase, EC 3.1.3.18
   2-Phosphoglycolate + H2O -> Glycolate + Phosphate  (cytosol)
   Genes: WP_051589431.1 or WP_051589653.1 or WP_084263643.1

73. Phosphomannomutase, EC 5.4.2.8
   D-Mannose 1-phosphate <-> D-Mannose 6-phosphate  (cytosol)
   Genes: WP_038681275.1 or WP_051589514.1 or WP_051589657.1

74. Mannose 6-phosphate phosphatase
   H2O + D-Mannose 6-phosphate -> D-Mannose + Phosphate  (cytosol)
   Genes: WP_084264171.1

75. Hexokinase (D-mannose:ATP), EC 2.7.1.7
   ATP + D-Mannose -> ADP + H+ + D-Mannose 6-phosphate  (cytosol)

76. Phosphopentomutase, EC 5.4.2, 5.4.2.2, 5.4.2.7
   Alpha-D-Ribose 1-phosphate <-> Alpha-D-Ribose 5-phosphate  (cytosol)
   Genes: WP_038681275.1 or WP_038682751.1

77. Phosphopentomutase 2 (deoxyribose), EC 5.4.2.7
   2-Deoxy-D-ribose 1-phosphate <-> 2-Deoxy-D-ribose 5-phosphate  (cytosol)
   Genes: WP_038682751.1

78. Deoxyribose-phosphate aldolase, EC 4.1.2.4
   2-Deoxy-D-ribose 5-phosphate -> Acetaldehyde + Glyceraldehyde 3-phosphate  (cytosol)
   Genes: WP_038681752.1

79. Aldehyde dehydrogenase (acetaldehyde, NAD), EC 1.2.1.5
   Acetaldehyde + H2O + Nicotinamide adenine dinucleotide -> Acetate + 2 H+ + Nicotinamide adenine dinucleotide - reduced  (cytosol)
   Genes: WP_038683196.1 or WP_051589213.1

80. Ribokinase, EC 2.7.1.15
   ATP + D-Ribose -> ADP + H+ + Alpha-D-Ribose 5-phosphate  (cytosol)
   Genes: WP_038680925.1

81. Sucrose hydrolyzing enzyme, EC 3.2.1.48
   H2O + Sucrose -> D-Fructose + D-Glucose  (cytosol)
   Genes: WP_038680079.1 or WP_038680906.1

82. UDPglucose 4-epimerase, EC 5.1.3.2
   UDPglucose <-> UDPgalactose  (cytosol)
   Genes: WP_038680916.1 or WP_038681024.1 or WP_038682159.1 or WP_038682877.1 or WP_038683738.1 or WP_084264127.1

83. Xylose isomerase, EC 5.3.1.5
   D-Xylose <-> D-Xylulose  (cytosol)

84. Xylulokinase, EC 2.7.1.17
   ATP + D-Xylulose -> ADP + H+ + D-Xylulose 5-phosphate  (cytosol)
   Genes: WP_038682676.1 or WP_038683042.1 or WP_041339272.1

85. L-xylulokinase, EC 2.7.1.53
   ATP + L-Xylulose -> ADP + H+ + L-Xylulose 5-phosphate  (cytosol)
   Genes: WP_051589800.1

86. L-xylulose 5-phosphate 3-epimerase, EC 5.1.3.22
   L-Xylulose 5-phosphate -> L-Ribulose 5-phosphate  (cytosol)
   Genes: WP_038682962.1

87. Formyl-CoA Transferase, EC 2.8.3.16
   Formyl-CoA + Oxalate <-> Formate + Oxalyl-CoA  (cytosol)
   Genes: WP_038684600.1 or WP_084263659.1

88. Oxalyl-CoA decarboxylase, EC 4.1.1.8
   H+ + Oxalyl-CoA -> CO2 + Formyl-CoA  (cytosol)

Genes: WP_051589796.1, WP_084263974.1, WP_038681998.1, WP_038682000.1, WP_038680640.1, WP_038684555.1, WP_051589727.1, WP_084263906.1, WP_038682399.1, WP_038683228.1, WP_038683380.1, WP_038683196.1, WP_051589213.1, WP_051589935.1, WP_038679942.1, WP_051589164.1, WP_038681365.1, WP_038683311.1, WP_038683385.1, WP_051589321.1, WP_051589382.1, WP_084263623.1, WP_084263720.1, WP_084263724.1, WP_084263866.1, WP_084263991.1, WP_038681134.1, WP_038681139.1, WP_038681901.1, WP_038681903.1, WP_051589397.1, WP_038681752.1, WP_038680906.1, WP_038684600.1, WP_084263659.1, WP_038681908.1, WP_051589267.1, WP_084264173.1, WP_084264091.1, WP_038684696.1, WP_041339078.1, WP_051589952.1, WP_038681131.1, WP_038683021.1, WP_051589584.1, WP_051589269.1, WP_038681523.1, WP_038682729.1, WP_051589803.1, WP_084263677.1, WP_038680286.1, WP_038681013.1, WP_051589514.1, WP_051589861.1, WP_038682731.1, WP_038680079.1, WP_038681444.1, WP_038682576.1, WP_038682511.1, WP_051589458.1, WP_084264171.1, WP_038680074.1, WP_038680075.1, WP_038683548.1, WP_051589411.1, WP_084263836.1, WP_051589431.1, WP_051589653.1, WP_084263643.1, WP_038680717.1, WP_038681275.1, WP_051589657.1, WP_038682751.1, WP_038680925.1, WP_041339065.1, WP_038684702.1, WP_038680158.1, WP_041339098.1, WP_084264175.1, WP_041338668.1, WP_038681525.1, WP_038680916.1, WP_038681024.1, WP_038682159.1, WP_038682877.1, WP_038683738.1, WP_084264127.1, WP_038682962.1, WP_038682676.1, WP_038683042.1, WP_041339272.1, WP_051589800.1